A KEGG organism pathway
Organism: Streptomyces sp. S6 (Prokaryotes > Bacteria > Actinomycetota > Streptomyces)
Derived from the reference map by orthology, which does not show that the pathway is active here.

[Reaction sequence 1]
1) Choline => Betaine aldehyde. Choline + Oxygen <=> Betaine aldehyde + Hydrogen peroxide (R01022, EC 1.1.3.17). Catalysed by choline oxidase: EQG64_28425.
2) Betaine aldehyde => Betaine. Betaine aldehyde + NAD+ + H2O <=> Betaine + NADH + 2 H+ (R02565, EC 1.2.1.8). Catalysed by betaine-aldehyde dehydrogenase: EQG64_26620. Alternatively: Betaine aldehyde + NADP+ + H2O <=> Betaine + NADPH + 2 H+ (R02566, EC 1.2.1.8). Catalysed by betaine-aldehyde dehydrogenase: EQG64_26620. Alternatively: Betaine aldehyde + Oxygen + H2O <=> Betaine + Hydrogen peroxide (R08211, EC 1.1.3.17). Catalysed by choline oxidase: EQG64_28425.

[Reaction sequence 2]
1) L-Methionine => S-Adenosyl-L-methionine. Orthophosphate + Diphosphate + S-Adenosyl-L-methionine <=> ATP + L-Methionine + H2O (R00177, EC 2.5.1.6). Catalysed by S-adenosylmethionine synthetase: EQG64_03915.
2) S-Adenosyl-L-methionine => S-Adenosyl-L-homocysteine. S-Adenosyl-L-methionine + DNA cytosine <=> S-Adenosyl-L-homocysteine + 5-Methylcytosine in DNA (R04858, EC 2.1.1.37). Catalysed by DNA (cytosine-5)-methyltransferase 1: EQG64_11295, EQG64_11300.
3) S-Adenosyl-L-homocysteine => L-Homocysteine. S-Adenosyl-L-homocysteine + H2O <=> Adenosine + L-Homocysteine (R00192, EC 3.13.2.1). Catalysed by adenosylhomocysteinase: EQG64_08980, EQG64_12205.
4) L-Serine + L-Homocysteine => L-Cystathionine. L-Serine + L-Homocysteine <=> L-Cystathionine + H2O (R01290, EC 4.2.1.22). Catalysed by cystathionine beta-synthase: EQG64_12535.

[Reaction sequence 3 (genes listed for only part of it)]
1) Tetrahydrofolate <=> 5,10-Methylenetetrahydrofolate. 5,10-Methylenetetrahydrofolate + Glycine + H2O <=> Tetrahydrofolate + L-Serine (R00945, EC 2.1.2.1). Catalysed by glycine hydroxymethyltransferase: EQG64_25680.
2) 5,10-Methylenetetrahydrofolate <=> 5,10-Methenyltetrahydrofolate. 5,10-Methylenetetrahydrofolate + NADP+ <=> 5,10-Methenyltetrahydrofolate + NADPH (R01220, EC 1.5.1.5). Catalysed by methylenetetrahydrofolate dehydrogenase (NADP+) / methenyltetrahydrofolate cyclohydrolase: EQG64_22180.
3) 5,10-Methenyltetrahydrofolate <=> 10-Formyltetrahydrofolate. 5,10-Methenyltetrahydrofolate + H2O <=> 10-Formyltetrahydrofolate + H+ (R01655, EC 3.5.4.9). Catalysed by methylenetetrahydrofolate dehydrogenase (NADP+) / methenyltetrahydrofolate cyclohydrolase: EQG64_22180.
4) 10-Formyltetrahydrofolate <=> Tetrahydrofolate. Reaction R00943. No gene is listed for this step.

[Further reactions]
  L-Cystathionine => L-Cysteine. L-Cystathionine + H2O <=> L-Cysteine + Ammonia + 2-Oxobutanoate (R01001, EC 4.4.1.1). Catalysed by cystathionine gamma-lyase: EQG64_17380.
  5-Methyltetrahydrofolate <=> Tetrahydrofolate. 5-Methyltetrahydrofolate + L-Homocysteine <=> Tetrahydrofolate + L-Methionine (R00946, EC 2.1.1.13). Catalysed by 5-methyltetrahydrofolate--homocysteine methyltransferase: metH (EQG64_04880).
  5,10-Methylenetetrahydrofolate => 5-Methyltetrahydrofolate. 5-Methyltetrahydrofolate + NAD+ <=> 5,10-Methylenetetrahydrofolate + NADH + H+ (R07168, EC 1.5.1.54). Catalysed by methylenetetrahydrofolate reductase (NADH): metF (EQG64_07305).
  Folinic acid => 5,10-Methenyltetrahydrofolate. ATP + Folinic acid + H+ <=> ADP + Orthophosphate + 5,10-Methenyltetrahydrofolate (R02301, EC 6.3.3.2). Catalysed by 5-formyltetrahydrofolate cyclo-ligase: EQG64_13485.
  5,10-Methenyltetrahydrofolate => Tetrahydrofolate. 5'-Phosphoribosylglycinamide + 5,10-Methenyltetrahydrofolate + H2O <=> 5'-Phosphoribosyl-N-formylglycinamide + Tetrahydrofolate (R04326, EC 2.1.2.2). Catalysed by phosphoribosylglycinamide formyltransferase 1: EQG64_22160.
  10-Formyltetrahydrofolate => Tetrahydrofolate. 10-Formyltetrahydrofolate + H2O <=> Formate + Tetrahydrofolate (R00944, EC 3.5.1.10). Catalysed by formyltetrahydrofolate deformylase: purU (EQG64_20485).
  10-Formyltetrahydrofolate <=> Tetrahydrofolate. 10-Formyltetrahydrofolate + 5'-Phosphoribosylglycinamide <=> Tetrahydrofolate + 5'-Phosphoribosyl-N-formylglycinamide (R04325, EC 2.1.2.2). Catalysed by phosphoribosylglycinamide formyltransferase 1: EQG64_22160.
  10-Formyltetrahydrofolate <=> Tetrahydrofolate. 10-Formyltetrahydrofolate + 1-(5'-Phosphoribosyl)-5-amino-4-imidazolecarboxamide <=> Tetrahydrofolate + 1-(5'-Phosphoribosyl)-5-formamido-4-imidazolecarboxamide (R04560, EC 2.1.2.3). Catalysed by phosphoribosylaminoimidazolecarboxamide formyltransferase / IMP cyclohydrolase: purH (EQG64_22165).

[Other genes on the map]
  gcvH (EQG64_25685): glycine cleavage system protein GcvH [K02437]

The pathway described above: One carbon pool by folate - Streptomyces sp. S6
KEGG pathway stry00670
Class: Metabolism > Metabolism of cofactors and vitamins

[Modules complete in this genome]
  Methionine degradation (M00035)
  Cysteine biosynthesis, homocysteine + serine => cysteine (M00338)
  Betaine biosynthesis, choline => betaine (M00555)
